Pathway: Metabolic pathways - Paludibacterium flexuosum (part 2 of 2)
KEGG pathway pflx01100
Organism: Paludibacterium flexuosum (Prokaryotes > Bacteria > Betaproteobacteria > Paludibacterium)
Projected from a reference pathway through KEGG orthologs, so not all of it need apply to this organism.
Only part of this genome's gene assignments is listed here.

## Further reactions
- Cob(II)yrinate a,c diamide <=> Adenosyl cobyrinate a,c diamide. 2 ATP + 2 Cob(II)yrinate a,c diamide + [Reduced NADPH---hemoprotein reductase] <=> 2 Triphosphate + 2 Adenosyl cobyrinate a,c diamide + [Oxidized NADPH---hemoprotein reductase] (R12184, EC 2.5.1.17). Catalysed by cob(I)alamin adenosyltransferase: cobO (THUN1379_04600).
- Oxaloacetate + Propanoyl-CoA <=> 2-Methylcitrate. 2-Methylcitrate + CoA <=> Propanoyl-CoA + Oxaloacetate + H2O (R00931, EC 2.3.3.5). Catalysed by 2-methylcitrate synthase: prpC.
- (Z)-But-2-ene-1,2,3-tricarboxylate <=> (2S,3R)-3-Hydroxybutane-1,2,3-tricarboxylate. (2S,3R)-3-Hydroxybutane-1,2,3-tricarboxylate <=> (Z)-But-2-ene-1,2,3-tricarboxylate + H2O (R04425, EC 4.2.1.99). Catalysed by aconitate hydratase 2 / 2-methylisocitrate dehydratase: acnB.
- (2S,3R)-3-Hydroxybutane-1,2,3-tricarboxylate <=> Succinate. (2S,3R)-3-Hydroxybutane-1,2,3-tricarboxylate <=> Pyruvate + Succinate (R00409, EC 4.1.3.30). Catalysed by isocitrate/methylisocitrate lyase: aceA (THUN1379_14760); methylisocitrate lyase: prpB (THUN1379_09540).
- 2-C-Methyl-D-erythritol 2,4-cyclodiphosphate <=> 1-Hydroxy-2-methyl-2-butenyl 4-diphosphate. 2-C-Methyl-D-erythritol 2,4-cyclodiphosphate + 2 Reduced ferredoxin <=> 1-Hydroxy-2-methyl-2-butenyl 4-diphosphate + H2O + 2 Oxidized ferredoxin (R08689, EC 1.17.7.1). Catalysed by (E)-4-hydroxy-3-methylbut-2-enyl-diphosphate synthase: ispG (THUN1379_33250).
- 2-C-Methyl-D-erythritol 2,4-cyclodiphosphate <=> 1-Hydroxy-2-methyl-2-butenyl 4-diphosphate. 1-Hydroxy-2-methyl-2-butenyl 4-diphosphate + H2O + Oxidized flavodoxin <=> 2-C-Methyl-D-erythritol 2,4-cyclodiphosphate + Reduced flavodoxin (R10859, EC 1.17.7.3). Catalysed by (E)-4-hydroxy-3-methylbut-2-enyl-diphosphate synthase: ispG.
- N-Acetyl-L-glutamate 5-phosphate <=> N-Acetyl-L-glutamate 5-semialdehyde. N-Acetyl-L-glutamate 5-semialdehyde + Orthophosphate + NADP+ <=> N-Acetyl-L-glutamate 5-phosphate + NADPH + H+ (R03443, EC 1.2.1.38). Catalysed by N-acetyl-gamma-glutamyl-phosphate reductase: argC (THUN1379_16050).
- N-(L-Arginino)succinate <=> L-Arginine + Fumarate. N-(L-Arginino)succinate <=> Fumarate + L-Arginine (R01086, EC 4.3.2.1). Catalysed by argininosuccinate lyase: argH (THUN1379_20400).
- Anthraniloyl-CoA <=> 2-Methylquinolin-4-ol. Anthraniloyl-CoA + 2 Malonyl-CoA <=> 2-Methylquinolin-4-ol + 3 CO2 + 3 CoA (R12049, EC 2.3.1.-). Catalysed by acyl carrier protein: acpP (THUN1379_13300).
- Pantetheine 4'-phosphate <=> Dephospho-CoA. ATP + Pantetheine 4'-phosphate <=> Diphosphate + Dephospho-CoA (R03035, EC 2.7.7.3). Catalysed by pantetheine-phosphate adenylyltransferase: coaD (THUN1379_15450).
- 7-Carboxy-7-carbaguanine <=> 7-Cyano-7-carbaguanine. 2 ATP + Ammonia + 7-Carboxy-7-carbaguanine <=> 2 AMP + 2 Diphosphate + 7-Cyano-7-carbaguanine (R09978, EC 6.3.4.20). Catalysed by 7-cyano-7-deazaguanine synthase: queC (THUN1379_14530).
- Phosphoenolpyruvate + D-Erythrose 4-phosphate <=> 2-Dehydro-3-deoxy-D-arabino-heptonate 7-phosphate. Phosphoenolpyruvate + D-Erythrose 4-phosphate + H2O <=> 2-Dehydro-3-deoxy-D-arabino-heptonate 7-phosphate + Orthophosphate (R01826, EC 2.5.1.54). Catalysed by 3-deoxy-7-phosphoheptulonate synthase: aroG (THUN1379_22400).
- 2-Dehydro-3-deoxy-D-arabino-heptonate 7-phosphate <=> 3-Dehydroquinate. 2-Dehydro-3-deoxy-D-arabino-heptonate 7-phosphate <=> 3-Dehydroquinate + Orthophosphate (R03083, EC 4.2.3.4). Catalysed by 3-dehydroquinate synthase: aroB (THUN1379_26440).
- Acetate <=> Acetyl-CoA. ATP + Acetate + CoA <=> AMP + Diphosphate + Acetyl-CoA (R00235, EC 6.2.1.1). Catalysed by acetyl-CoA synthetase: acs (THUN1379_00440).
- 2-Oxo-3-hydroxy-4-phosphobutanoate <=> O-Phospho-4-hydroxy-L-threonine. O-Phospho-4-hydroxy-L-threonine + 2-Oxoglutarate <=> 2-Oxo-3-hydroxy-4-phosphobutanoate + L-Glutamate (R05085, EC 2.6.1.52). Catalysed by phosphoserine aminotransferase: serC (THUN1379_06360).
- O-Phospho-4-hydroxy-L-threonine <=> 2-Amino-3-oxo-4-phosphonooxybutyrate. O-Phospho-4-hydroxy-L-threonine + NAD+ <=> 2-Amino-3-oxo-4-phosphonooxybutyrate + NADH + H+ (R05681, EC 1.1.1.262). Catalysed by 4-hydroxythreonine-4-phosphate dehydrogenase: pdxA (THUN1379_18880).
- 2-Amino-3-oxo-4-phosphonooxybutyrate <=> 3-Amino-2-oxopropyl phosphate. 2-Amino-3-oxo-4-phosphonooxybutyrate <=> 3-Amino-2-oxopropyl phosphate + CO2 (R07406, EC 1.1.1.262). Catalysed by 4-hydroxythreonine-4-phosphate dehydrogenase: pdxA.
- L-Glutamine <=> Carbamoyl phosphate. 2 ATP + L-Glutamine + HCO3- + H2O <=> 2 ADP + Orthophosphate + L-Glutamate + Carbamoyl phosphate (R00575, EC 6.3.5.5). Catalysed by carbamoyl-phosphate synthase large subunit: carB (THUN1379_28520).
- Carbamoyl phosphate <=> N-Carbamoyl-L-aspartate. Carbamoyl phosphate + L-Aspartate <=> Orthophosphate + N-Carbamoyl-L-aspartate (R01397, EC 2.1.3.2). Catalysed by aspartate carbamoyltransferase regulatory subunit: pyrI (THUN1379_22710).
- Orotate + 5-Phospho-alpha-D-ribose 1-diphosphate <=> Orotidine 5'-phosphate. Orotidine 5'-phosphate + Diphosphate <=> Orotate + 5-Phospho-alpha-D-ribose 1-diphosphate (R01870, EC 2.4.2.10). Catalysed by orotate phosphoribosyltransferase: pyrE (THUN1379_18960).
- Isocitrate <=> Glyoxylate. Isocitrate <=> Succinate + Glyoxylate (R00479, EC 4.1.3.1). Catalysed by isocitrate/methylisocitrate lyase: aceA.
- Dethiobiotin <=> Biotin. Dethiobiotin + Sulfur donor + 2 S-Adenosyl-L-methionine + 2 e- + 2 H+ <=> Biotin + 2 L-Methionine + 2 5'-Deoxyadenosine (R01078, EC 2.8.1.6). Catalysed by biotin synthase: bioB (THUN1379_20150).
- L-Threonine <=> 2-Oxobutanoate. L-Threonine <=> 2-Oxobutanoate + Ammonia (R00996, EC 4.3.1.19). Catalysed by threonine dehydratase: ilvA (THUN1379_08050).
- dTMP <=> dTDP. ATP + dTMP <=> ADP + dTDP (R02094, EC 2.7.4.9). Catalysed by dTMP kinase: tmk (THUN1379_29450).
- dTDP <=> dTTP. ATP + dTDP <=> ADP + dTTP (R02093, EC 2.7.4.6). Catalysed by nucleoside-diphosphate kinase: ndk.
- Iminoaspartate <=> Quinolinate. Quinolinate + 2 H2O + Orthophosphate <=> Iminoaspartate + Glycerone phosphate (R04292, EC 2.5.1.72). Catalysed by quinolinate synthase: nadA (THUN1379_15890).
- L-Aspartate <=> beta-Alanine. L-Aspartate <=> beta-Alanine + CO2 (R00489, EC 4.1.1.11). Catalysed by aspartate 1-decarboxylase: THUN1379_00310.
- (R)-Pantoate + beta-Alanine <=> Pantothenate. ATP + (R)-Pantoate + beta-Alanine <=> AMP + Diphosphate + Pantothenate (R02473, EC 6.3.2.1). Catalysed by pantoate--beta-alanine ligase: panC (THUN1379_00300).
- L-Arginine <=> N2-Succinyl-L-arginine. Succinyl-CoA + L-Arginine <=> CoA + N2-Succinyl-L-arginine (R00832, EC 2.3.1.109). Catalysed by arginine N-succinyltransferase: aruF (THUN1379_01720), astA (THUN1379_01730).
- L-Serine <=> Pyruvate. L-Serine <=> Pyruvate + Ammonia (R00220, EC 4.3.1.19). Catalysed by threonine dehydratase: ilvA.
- dTDP-glucose <=> dTDP-4-oxo-6-deoxy-D-glucose. dTDP-glucose <=> dTDP-4-oxo-6-deoxy-D-glucose + H2O (R06513, EC 4.2.1.46). Catalysed by dTDP-glucose 4,6-dehydratase: rfbB (THUN1379_27720).
- L-Glutamate + L-Cysteine <=> gamma-L-Glutamyl-L-cysteine. ATP + L-Glutamate + L-Cysteine <=> ADP + Orthophosphate + gamma-L-Glutamyl-L-cysteine (R00894, EC 6.3.2.2). Catalysed by glutamate---cysteine ligase: gshA (THUN1379_19200).
- UDP-N-acetyl-alpha-D-glucosamine <=> UDP-N-acetyl-2-amino-2-deoxy-D-glucuronate. UDP-N-acetyl-alpha-D-glucosamine + 2 NAD+ + H2O <=> UDP-N-acetyl-2-amino-2-deoxy-D-glucuronate + 2 NADH + 2 H+ (R00421, EC 1.1.1.136). Catalysed by UDP-N-acetyl-D-glucosamine dehydrogenase: wbpA (THUN1379_17560).
- UDP-N-acetyl-2-amino-2-deoxy-D-glucuronate <=> UDP-2-acetamido-2-deoxy-alpha-D-ribo-hex-3-uluronate. UDP-N-acetyl-2-amino-2-deoxy-D-glucuronate + NAD+ <=> UDP-2-acetamido-2-deoxy-alpha-D-ribo-hex-3-uluronate + NADH + H+ (R10140, EC 1.1.1.335). Catalysed by UDP-N-acetyl-2-amino-2-deoxyglucuronate dehydrogenase: wlbA (THUN1379_17550).
- 6-Phospho-D-gluconate <=> 2-Dehydro-3-deoxy-6-phospho-D-gluconate. 6-Phospho-D-gluconate <=> 2-Dehydro-3-deoxy-6-phospho-D-gluconate + H2O (R02036, EC 4.2.1.12). Catalysed by phosphogluconate dehydratase: edd (THUN1379_20310).
- L-Glutamate <=> L-Glutamyl 5-phosphate. ATP + L-Glutamate <=> ADP + L-Glutamyl 5-phosphate (R00239, EC 2.7.2.11). Catalysed by glutamate 5-kinase: proB (THUN1379_18780).
- Sulfate <=> Adenylyl sulfate. ATP + Sulfate <=> Diphosphate + Adenylyl sulfate (R00529, EC 2.7.7.4). Catalysed by sulfate adenylyltransferase subunit 2: cysD (THUN1379_08800).
- D-erythro-3-Methylmalate <=> 2-Oxobutanoate. 2-Oxobutanoate + CO2 + NADH + H+ <=> D-erythro-3-Methylmalate + NAD+ (R00994, EC 1.1.1.85). Catalysed by 3-isopropylmalate dehydrogenase: leuB (THUN1379_00920).
- 3-Phosphonooxypyruvate <=> O-Phospho-L-serine. O-Phospho-L-serine + 2-Oxoglutarate <=> 3-Phosphonooxypyruvate + L-Glutamate (R04173, EC 2.6.1.52). Catalysed by phosphoserine aminotransferase: serC.
- (2R,3S)-3-Isopropylmalate <=> (2S)-2-Isopropyl-3-oxosuccinate. (2R,3S)-3-Isopropylmalate + NAD+ <=> (2S)-2-Isopropyl-3-oxosuccinate + NADH + H+ (R04426, EC 1.1.1.85). Catalysed by 3-isopropylmalate dehydrogenase: leuB.
- Ubiquinone + NADH + H+ => Ubiquinol + NAD+. Ubiquinone + NADH + H+ + 4 H+ <=> Ubiquinol + NAD+ + 4 H+ (R11945, EC 7.1.1.2). Catalysed by NADH-quinone oxidoreductase subunit E: nuoE (THUN1379_16500); NADH-quinone oxidoreductase subunit F: nuoF (THUN1379_16490); NADH-quinone oxidoreductase subunit H: nuoH (THUN1379_16470); NADH-quinone oxidoreductase subunit I: nuoI (THUN1379_16460); NADH-quinone oxidoreductase subunit K: nuoK (THUN1379_16440); NADH-quinone oxidoreductase subunit L: nuoL (THUN1379_16430); NADH-quinone oxidoreductase subunit M: THUN1379_16420.
- 2-Oxoadipate <=> Glutaryl-CoA. 2-Oxoadipate + CoA + NAD+ <=> Glutaryl-CoA + CO2 + NADH + H+ (R01933, EC 1.2.1.-). Catalysed by dihydrolipoyl dehydrogenase: lpdA_1.
- Malonyl-[acyl-carrier protein] + Hexadecanoyl-[acp] <=> 3-Oxostearoyl-[acp]. Hexadecanoyl-[acp] + Malonyl-[acyl-carrier protein] <=> 3-Oxostearoyl-[acp] + Acyl-carrier protein + CO2 (R07762, EC 2.3.1.179). Catalysed by 3-oxoacyl-[acyl-carrier-protein] synthase II: fabF.
- (2E)-Octadecenoyl-[acp] <=> Octadecanoyl-[acyl-carrier protein]. (2E)-Octadecenoyl-[acp] + NADH + H+ <=> Octadecanoyl-[acyl-carrier protein] + NAD+ (R07765, EC 1.3.1.9). Catalysed by enoyl-[acyl-carrier protein] reductase I: fabI_1.
- Fumarate <=> L-Aspartate. L-Aspartate <=> Fumarate + Ammonia (R00490, EC 4.3.1.1). Catalysed by aspartate ammonia-lyase: aspA (THUN1379_11590).
- L-Glutamate <=> L-Glutamine. L-Glutamine + H2O <=> L-Glutamate + Ammonia (R00256, EC 6.3.5.5). Catalysed by carbamoyl-phosphate synthase large subunit: carB.
- 2-Oxoglutarate <=> L-Glutamate. 2 L-Glutamate + NADP+ <=> L-Glutamine + 2-Oxoglutarate + NADPH + H+ (R00114, EC 1.4.1.13). Catalysed by glutamate synthase (NADPH) large chain: gltB.
- L-Glutamate <=> (S)-1-Pyrroline-5-carboxylate. (S)-1-Pyrroline-5-carboxylate + NAD+ + 2 H2O <=> L-Glutamate + NADH + H+ (R00707, EC 1.2.1.88). Catalysed by RHH-type transcriptional regulator, proline utilization regulon repressor / proline dehydrogenase / delta 1-pyrroline-5-carboxylate dehydrogenase: putA.
- L-erythro-4-Hydroxyglutamate <=> L-1-Pyrroline-3-hydroxy-5-carboxylate. L-1-Pyrroline-3-hydroxy-5-carboxylate + NAD+ + 2 H2O <=> L-erythro-4-Hydroxyglutamate + NADH + H+ (R04444, EC 1.2.1.88). Catalysed by RHH-type transcriptional regulator, proline utilization regulon repressor / proline dehydrogenase / delta 1-pyrroline-5-carboxylate dehydrogenase: putA.
- L-erythro-4-Hydroxyglutamate <=> L-1-Pyrroline-3-hydroxy-5-carboxylate. L-1-Pyrroline-3-hydroxy-5-carboxylate + NADP+ + 2 H2O <=> L-erythro-4-Hydroxyglutamate + NADPH + H+ (R04445, EC 1.2.1.88). Catalysed by RHH-type transcriptional regulator, proline utilization regulon repressor / proline dehydrogenase / delta 1-pyrroline-5-carboxylate dehydrogenase: putA.
- L-erythro-4-Hydroxyglutamate <=> L-4-Hydroxyglutamate semialdehyde. L-erythro-4-Hydroxyglutamate + NADH + H+ <=> L-4-Hydroxyglutamate semialdehyde + NAD+ + H2O (R05051, EC 1.2.1.88). Catalysed by RHH-type transcriptional regulator, proline utilization regulon repressor / proline dehydrogenase / delta 1-pyrroline-5-carboxylate dehydrogenase: putA.
- Acetate <=> Acetyl adenylate. ATP + Acetate <=> Diphosphate + Acetyl adenylate (R00316, EC 6.2.1.1). Catalysed by acetyl-CoA synthetase: acs.
- Acetyl adenylate <=> Acetyl-CoA. Acetyl adenylate + CoA <=> AMP + Acetyl-CoA (R00236, EC 6.2.1.1). Catalysed by acetyl-CoA synthetase: acs.
- Methylphosphonate <=> alpha-D-Ribose 1-methylphosphonate 5-triphosphate. ATP + Methylphosphonate <=> alpha-D-Ribose 1-methylphosphonate 5-triphosphate + Adenine (R10185, EC 2.7.8.37). Catalysed by alpha-D-ribose 1-methylphosphonate 5-triphosphate synthase subunit PhnG: phnG (THUN1379_11370).
- Pyruvate <=> Acetyl-CoA. Pyruvate + CoA + NAD+ <=> Acetyl-CoA + CO2 + NADH + H+ (R00209, EC 1.2.1.104). Catalysed by pyruvate dehydrogenase E1 component: aceE (THUN1379_23490); dihydrolipoyl dehydrogenase: lpdA_1.
- Pyruvate <=> Acetyl-CoA. Acetyl-CoA + Formate <=> CoA + Pyruvate (R00212, EC 2.3.1.54). Catalysed by formate C-acetyltransferase: pflB_2 (THUN1379_25650).
- Phosphoenolpyruvate <=> Pyruvate. Nucleoside triphosphate + Pyruvate <=> NDP + Phosphoenolpyruvate (R02320, EC 2.7.1.40). Catalysed by pyruvate kinase: pyk.
- 2-Oxoglutarate <=> Succinyl-CoA. 2-Oxoglutarate + CoA + NAD+ <=> Succinyl-CoA + CO2 + NADH + H+ (R08549, EC 1.2.1.105). Catalysed by dihydrolipoyl dehydrogenase: lpdA_1.
- (S)-3-Hydroxyisobutyrate <=> (S)-Methylmalonate semialdehyde. (S)-3-Hydroxyisobutyrate + NAD+ <=> (S)-Methylmalonate semialdehyde + NADH + H+ (R05066, EC 1.1.1.31). Catalysed by 3-hydroxyisobutyrate dehydrogenase: mmsB (THUN1379_21770).
- Itaconate <=> Itaconyl-CoA. ATP + Itaconate + CoA <=> ADP + Orthophosphate + Itaconyl-CoA (R02404, EC 6.2.1.5). Catalysed by succinyl-CoA synthetase alpha subunit: sucD; succinyl-CoA synthetase beta subunit: sucC.
- GDP <=> GTP. GTP + Pyruvate <=> GDP + Phosphoenolpyruvate (R00430, EC 2.7.1.40). Catalysed by pyruvate kinase: pyk.
- Tetrahydrofolate <=> 10-Formyltetrahydrofolate. 10-Formyltetrahydrofolate + H2O <=> Formate + Tetrahydrofolate (R00944, EC 3.5.1.10). Catalysed by formyltetrahydrofolate deformylase: purU (THUN1379_12520).
- AMP <=> Adenine. AMP + Diphosphate <=> Adenine + 5-Phospho-alpha-D-ribose 1-diphosphate (R00190, EC 2.4.2.7). Catalysed by adenine phosphoribosyltransferase: THUN1379_28740.
- dATP <=> dADP. dATP + Pyruvate <=> dADP + Phosphoenolpyruvate (R01138, EC 2.7.1.40). Catalysed by pyruvate kinase: pyk.
- Cob(I)yrinate a,c diamide <=> Adenosyl cobyrinate a,c diamide. Cob(I)yrinate a,c diamide + ATP <=> Adenosyl cobyrinate a,c diamide + Triphosphate (R05220, EC 2.5.1.17). Catalysed by cob(I)alamin adenosyltransferase: cobO.
- 1-(5'-Phosphoribosyl)-5-amino-4-imidazolecarboxamide <=> 5-Amino-4-imidazolecarboxyamide. 1-(5'-Phosphoribosyl)-5-amino-4-imidazolecarboxamide + Diphosphate <=> 5-Amino-4-imidazolecarboxyamide + 5-Phospho-alpha-D-ribose 1-diphosphate (R04378, EC 2.4.2.7). Catalysed by adenine phosphoribosyltransferase: THUN1379_28740.
- IMP <=> GMP. IMP + Ammonia + NADP+ <=> GMP + NADPH + H+ (R01134, EC 1.7.1.7). Catalysed by GMP reductase: guaC (THUN1379_07700).
- 2-Oxobutanoate <=> Propanoyl-CoA. 2-Oxobutanoate + CoA <=> Propanoyl-CoA + Formate (R06987, EC 2.3.1.54). Catalysed by formate C-acetyltransferase: pflB_2.
- CMP <=> Cytidine. ATP + Cytidine <=> ADP + CMP (R00513, EC 2.7.1.48). Catalysed by uridine kinase: udk (THUN1379_15620).
- CMP <=> Cytidine. UTP + Cytidine <=> UDP + CMP (R00516). Catalysed by uridine kinase: udk.
- CMP <=> Cytidine. GTP + Cytidine <=> GDP + CMP (R00517, EC 2.7.1.48). Catalysed by uridine kinase: udk.
- CMP <=> Cytidine. dATP + Cytidine <=> dADP + CMP (R01548). Catalysed by uridine kinase: udk.
- CMP <=> Cytidine. dGTP + Cytidine <=> dGDP + CMP (R02091). Catalysed by uridine kinase: udk.
- CMP <=> Cytidine. dCTP + Cytidine <=> dCDP + CMP (R02371). Catalysed by uridine kinase: udk.
- CMP <=> Cytidine. dUTP + Cytidine <=> dUDP + CMP (R02372). Catalysed by uridine kinase: udk.
- dCTP <=> dUTP. dCTP + H2O <=> dUTP + Ammonia (R02325, EC 3.5.4.13). Catalysed by dCTP deaminase: dcd (THUN1379_00670).
- dUDP <=> dUMP. ATP + dUMP <=> ADP + dUDP (R02098, EC 2.7.4.9). Catalysed by dTMP kinase: tmk.
- alpha-D-Ribose 1-phosphate <=> D-Ribose 5-phosphate (R01057, EC 5.4.2.7). Catalysed by phosphopentomutase: deoB (THUN1379_16090).
- UMP <=> Uracil. UMP + Diphosphate <=> Uracil + 5-Phospho-alpha-D-ribose 1-diphosphate (R00966, EC 2.4.2.9). Catalysed by uracil phosphoribosyltransferase: upp (THUN1379_29690).
- UMP <=> Uridine. UTP + Uridine <=> UDP + UMP (R00967). Catalysed by uridine kinase: udk.
- UMP <=> Uridine. GTP + Uridine <=> GDP + UMP (R00968, EC 2.7.1.48). Catalysed by uridine kinase: udk.
- UMP <=> Uridine. ITP + Uridine <=> IDP + UMP (R00970). Catalysed by uridine kinase: udk.
- UMP <=> Uridine. dGTP + Uridine <=> dGDP + UMP (R01880). Catalysed by uridine kinase: udk.
- UMP <=> Uridine. dTTP + Uridine <=> dTDP + UMP (R02097). Catalysed by uridine kinase: udk.
- UMP <=> Uridine. dCTP + Uridine <=> dCDP + UMP (R02327). Catalysed by uridine kinase: udk.
- UMP <=> Uridine. dUTP + Uridine <=> dUDP + UMP (R02332). Catalysed by uridine kinase: udk.
- Links Ubiquinol and Ubiquinone. 2 Ubiquinol + Oxygen + 8 H+ <=> 2 Ubiquinone + 2 H2O + 8 H+ (R11335, EC 7.1.1.3). Catalysed by cytochrome o ubiquinol oxidase subunit I: cyoB (THUN1379_16720).
- L-Homocysteine <=> L-Methionine. S-Methyl-L-methionine + L-Homocysteine <=> 2 L-Methionine (R11063, EC 2.1.1.10). Catalysed by homocysteine S-methyltransferase: mmuM (THUN1379_02570).
- dGDP <=> dGTP. dGTP + Pyruvate <=> dGDP + Phosphoenolpyruvate (R01858, EC 2.7.1.40). Catalysed by pyruvate kinase: pyk.
- L-Citrulline <=> L-Arginine. L-Arginine + H2O <=> L-Citrulline + Ammonia (R00552, EC 3.5.3.6). Catalysed by arginine deiminase: arcA_1 (THUN1379_13700), arcA_2 (THUN1379_28710).
- O-Phospho-L-serine <=> L-Cysteine. O-Phospho-L-serine + Hydrogen sulfide <=> L-Cysteine + Orthophosphate (R07274, EC 2.5.1.47). Catalysed by cysteine synthase: cysK.
- Propanoate <=> Propanoyl-CoA. ATP + Propanoate + CoA <=> AMP + Diphosphate + Propanoyl-CoA (R00925, EC 6.2.1.1). Catalysed by acetyl-CoA synthetase: acs.
- 3,4-Dihydroxymandelaldehyde <=> 3,4-Dihydroxyphenylethyleneglycol. 3,4-Dihydroxyphenylethyleneglycol + NAD+ <=> 3,4-Dihydroxymandelaldehyde + NADH + H+ (R04880, EC 1.1.1.1). Catalysed by acetaldehyde dehydrogenase / alcohol dehydrogenase: adhE.
- L-Glutamate 5-semialdehyde <=> L-Glutamate. L-Glutamate 5-semialdehyde + NAD+ + H2O <=> L-Glutamate + NADH + H+ (R00245, EC 1.2.1.88). Catalysed by RHH-type transcriptional regulator, proline utilization regulon repressor / proline dehydrogenase / delta 1-pyrroline-5-carboxylate dehydrogenase: putA.
- CDP-diacylglycerol <=> Phosphatidylglycerophosphate. CDP-diacylglycerol + sn-Glycerol 3-phosphate <=> CMP + Phosphatidylglycerophosphate (R01801, EC 2.7.8.5). Catalysed by CDP-diacylglycerol---glycerol-3-phosphate 3-phosphatidyltransferase: pgsA (THUN1379_32740).
- Cys-Gly <=> Glycine + L-Cysteine. Cys-Gly + H2O <=> L-Cysteine + Glycine (R00899, EC 3.4.11.1). Catalysed by leucyl aminopeptidase: pepA (THUN1379_05620).
- R-S-Cysteinylglycine <=> S-Substituted L-cysteine. R-S-Cysteinylglycine + H2O <=> S-Substituted L-cysteine + Glycine (R04951, EC 3.4.11.1). Catalysed by leucyl aminopeptidase: pepA.
- ITP <=> IDP. ATP + IDP <=> ADP + ITP (R00722, EC 2.7.4.6). Catalysed by nucleoside-diphosphate kinase: ndk.
- Ethanol <=> Acetaldehyde. Ethanol + NAD+ <=> Acetaldehyde + NADH + H+ (R00754, EC 1.1.1.1). Catalysed by acetaldehyde dehydrogenase / alcohol dehydrogenase: adhE.
- Butanal <=> Butanoyl-CoA. Butanal + CoA + NAD+ <=> Butanoyl-CoA + NADH + H+ (R01172, EC 1.2.1.10). Catalysed by acetaldehyde dehydrogenase / alcohol dehydrogenase: adhE.
- Acyl-[acyl-carrier protein] <=> trans-2,3-Dehydroacyl-[acyl-carrier protein]. Acyl-[acyl-carrier protein] + NADP+ <=> trans-2,3-Dehydroacyl-[acyl-carrier protein] + NADPH + H+ (R01404, EC 1.3.1.10). Catalysed by enoyl-[acyl-carrier protein] reductase I: fabI_1.
- Cob(I)alamin <=> Cobamide coenzyme. ATP + Cob(I)alamin <=> Triphosphate + Cobamide coenzyme (R01492, EC 2.5.1.17). Catalysed by cob(I)alamin adenosyltransferase: cobO.
- (R)-S-Lactoylglutathione <=> Methylglyoxal. (R)-S-Lactoylglutathione <=> Glutathione + Methylglyoxal (R02530, EC 4.4.1.5). Catalysed by lactoylglutathione lyase: gloA (THUN1379_14620).
- 2-Deoxy-D-ribose 1-phosphate <=> 2-Deoxy-D-ribose 5-phosphate (R02749, EC 5.4.2.7). Catalysed by phosphopentomutase: deoB.
- Carbamate <=> Carbamoyl phosphate. ATP + Carbamate <=> ADP + Carbamoyl phosphate (R01395, EC 6.3.5.5). Catalysed by carbamoyl-phosphate synthase large subunit: carB.
- Glutaminyl-tRNA <=> L-Glutamyl-tRNA(Gln). Glutaminyl-tRNA + L-Glutamate + Orthophosphate + ADP <=> L-Glutamyl-tRNA(Gln) + L-Glutamine + ATP + H2O (R03905, EC 6.3.5.7). Catalysed by aspartyl-tRNA(Asn)/glutamyl-tRNA(Gln) amidotransferase subunit B: gatB (THUN1379_19940).
- trans-3-Chloroallyl aldehyde <=> trans-3-Chloro-2-propene-1-ol. trans-3-Chloro-2-propene-1-ol + NAD+ <=> trans-3-Chloroallyl aldehyde + NADH + H+ (R05233, EC 1.1.1.1). Catalysed by acetaldehyde dehydrogenase / alcohol dehydrogenase: adhE.
- cis-3-Chloroallyl aldehyde <=> cis-3-Chloro-2-propene-1-ol. cis-3-Chloro-2-propene-1-ol + NAD+ <=> cis-3-Chloroallyl aldehyde + NADH + H+ (R05234, EC 1.1.1.1). Catalysed by acetaldehyde dehydrogenase / alcohol dehydrogenase: adhE.
- (S)-2-Aminobutanoate <=> gamma-L-Glutamyl-L-2-aminobutyrate. ATP + L-Glutamate + (S)-2-Aminobutanoate <=> ADP + Orthophosphate + gamma-L-Glutamyl-L-2-aminobutyrate (R10993, EC 6.3.2.2). Catalysed by glutamate---cysteine ligase: gshA.
- Acyl-[acyl-carrier protein] + Malonyl-[acyl-carrier protein] <=> 3-Oxoacyl-[acyl-carrier protein] + CO2 + Acyl-carrier protein (R02768, EC 2.3.1.179). Catalysed by 3-oxoacyl-[acyl-carrier-protein] synthase II: fabF.

## Other genes on the map
- ccoO (THUN1379_31890): cytochrome c oxidase cbb3-type subunit II [K00405]
- atpE (THUN1379_25340): F-type H+-transporting ATPase subunit c [K02110]
- atpA (THUN1379_25370): F-type H+/Na+-transporting ATPase subunit alpha [K02111; EC 7.1.2.2, 7.2.2.1]
- atpD (THUN1379_25390): F-type H+/Na+-transporting ATPase subunit beta [K02112; EC 7.1.2.2, 7.2.2.1]
- THUN1379_25400: F0F1 ATP synthase subunit epsilon [K02114]

## Modules complete in this genome
- Cysteine biosynthesis, serine => cysteine (M00021)
- De novo purine biosynthesis, PRPP + glutamine => IMP (M00048)
- Adenine ribonucleotide biosynthesis, IMP => ADP,ATP (M00049)
- NADH:quinone oxidoreductase, prokaryotes (M00144)
- Citrate cycle, first carbon oxidation, oxaloacetate => 2-oxoglutarate (M00010)
- Glyoxylate cycle (M00012)
- Isoleucine biosynthesis, threonine => 2-oxobutanoate => isoleucine (M00570)
- F-type ATPase, prokaryotes and chloroplasts (M00157)
- Proline degradation, proline => glutamate (M00970)
